Path2Models BMID000000140347: Tyrosine metabolism
Organism: Aggregatibacter actinomycetemcomitans ANH9381
6 reactions and 7 genes.
The model assigns no subsystems; reactions are grouped by the KEGG pathway of their KEGG reaction, so a group may be only a fragment of its pathway. Arrows are two-way because the pipeline did not curate directions.

1. L-tyrosine:2-oxoglutarate aminotransferase (MNXR32524_i), EC 2.6.1.1, 2.6.1.5, 2.6.1.57, 2.6.1.9
   2-oxoglutarate + L-tyrosine zwitterion <=> 3-(4-hydroxyphenyl)pyruvate + L-glutamate  (intracellular)
   Genes: ANH9381_2171 or ANH9381_2184

2. L-Tyrosine:oxygen oxidoreductase (deaminating) (MNXR14134_i), EC 1.4.3.2
   H(+) + H2O + dioxygen + L-tyrosine zwitterion <=> H(+) + NH4(+) + 3-(4-hydroxyphenyl)pyruvate + hydrogen peroxide  (intracellular)
   Genes: ANH9381_2171 or ANH9381_2184

3. L-tyrosine:pyruvate aminotransferase (MNXR18726_i), EC 2.6.1.58
   pyruvate + L-tyrosine zwitterion <=> 3-(4-hydroxyphenyl)pyruvate + L-alanine zwitterion  (intracellular)
   Genes: ANH9381_2171 or ANH9381_2184

4. L-tyrosine phenol-lyase (deaminating; pyruvate-forming) (MNXR7124_i), EC 4.1.99.2
   H2O + L-tyrosine zwitterion <=> NH4(+) + pyruvate + phenol  (intracellular)
   Genes: MetaCyc_GHNV_116_MONOMER

5. 3,4-dihydroxyphenylethyleneglycol:NAD+ oxidoreductase (MNXR111_i), EC 1.1.1.1
   3,4-dihydroxyphenylethyleneglycol + NAD(+) <=> H(+) + NADH(2-) + 3,4-dihydroxymandelaldehyde  (intracellular)
   Genes: ANH9381_0908 or ANH9381_2191 or MetaCyc_GHNV_1095_MONOMER or MetaCyc_GHNV_2098_MONOMER

6. 4-Hydroxyphenylethanol:NAD+ oxidoreductase (MNXR15629_i), EC 1.1.1.1, 1.1.1.90
   H(+) + NADH(2-) + (4-hydroxyphenyl)acetaldehyde <=> 2-(4-hydroxyphenyl)ethanol + NAD(+)  (intracellular)
   Genes: MetaCyc_GHNV_1095_MONOMER or MetaCyc_GHNV_2098_MONOMER

Genes: ANH9381_0908, ANH9381_2191, MetaCyc_GHNV_1095_MONOMER, MetaCyc_GHNV_2098_MONOMER, ANH9381_2171, ANH9381_2184, MetaCyc_GHNV_116_MONOMER